reduced_model_S2 (LewisLabUCSD/iCHO3K): KERATAN SULFATE METABOLISM
Organism: an organism or community that the file does not name
75 reactions and 12 genes.

1. alpha-fucosidase, lysosomal
   h2o + keratan sulfate i → l-fucose + keratan sulfate i, degradation product 1  (lysosome)
   Genes: Fuca1

2. glycosylasparaginase, lysosomal
   h2o + keratan sulfate i, degradation product 1 → protein-linked asparagine residue (n-glycosylation site) + keratan sulfate i, degradation product 2  (lysosome)
   Genes: Aga

3. endo-beta-N-acetylglucosaminidase, lysosomal
   h2o + keratan sulfate i, degradation product 2 → n-acetyl-d-glucosamine + keratan sulfate i, degradation product 3  (lysosome)

4. sialidase, lysosomal
   h2o + keratan sulfate i, degradation product 3 → n-acetylneuraminate + keratan sulfate i, degradation product 4  (lysosome)
   Genes: Ctsa and Glb1 and Galns and Neu1

5. galactose-6-sulfate sulfatase, lysosomal
   h2o + keratan sulfate i, degradation product 4 → H+ + sulfate + keratan sulfate i, degradation product 5  (lysosome)
   Genes: Ctsa and Glb1 and Galns and Neu1

6. beta-galactosidase, lysosomal
   2 h2o + keratan sulfate i, degradation product 5 → 2 d-galactose + keratan sulfate i, degradation product 6  (lysosome)
   Genes: (Ctsa and Glb1 and Galns and Neu1) or (Ctsa and Glb1)

7. Beta-N-Acetylhexosaminidase A, Lysosomal
   3 h2o + keratan sulfate i, degradation product 6 → 2 n-acetyl-d-glucosamine + H+ + sulfate + keratan sulfate i, degradation product 8  (lysosome)
   Genes: Hexa or (Hexa and LOC100756663 and LOC100756951 and LOC100766960)

8. beta-galactosidase, lysosomal
   h2o + keratan sulfate i, degradation product 8 → d-galactose + keratan sulfate i, degradation product 9  (lysosome)
   Genes: (Ctsa and Glb1 and Galns and Neu1) or (Ctsa and Glb1)

9. Beta-N-Acetylhexosaminidase A, Lysosomal
   2 h2o + keratan sulfate i, degradation product 9 → n-acetyl-d-glucosamine + H+ + keratan sulfate i, degradation product 11 + sulfate  (lysosome)
   Genes: Hexa or (Hexa and LOC100756663 and LOC100756951 and LOC100766960)

10. beta-galactosidase, lysosomal
   h2o + keratan sulfate i, degradation product 11 → d-galactose + keratan sulfate i, degradation product 12  (lysosome)
   Genes: (Ctsa and Glb1 and Galns and Neu1) or (Ctsa and Glb1)

11. Beta-N-Acetylhexosaminidase A, Lysosomal
   2 h2o + keratan sulfate i, degradation product 12 → n-acetyl-d-glucosamine + H+ + sulfate + keratan sulfate i, degradation product 14  (lysosome)
   Genes: Hexa or (Hexa and LOC100756663 and LOC100756951 and LOC100766960)

12. beta-galactosidase, lysosomal
   h2o + keratan sulfate i, degradation product 14 → d-galactose + keratan sulfate i, degradation product 15  (lysosome)
   Genes: (Ctsa and Glb1 and Galns and Neu1) or (Ctsa and Glb1)

13. Beta-N-Acetylhexosaminidase A, Lysosomal
   2 h2o + keratan sulfate i, degradation product 15 → n-acetyl-d-glucosamine + H+ + sulfate + keratan sulfate i, degradation product 17  (lysosome)
   Genes: Hexa or (Hexa and LOC100756663 and LOC100756951 and LOC100766960)

14. beta-galactosidase, lysosomal
   h2o + keratan sulfate i, degradation product 17 → d-galactose + keratan sulfate i, degradation product 18  (lysosome)
   Genes: (Ctsa and Glb1 and Galns and Neu1) or (Ctsa and Glb1)

15. Beta-N-Acetylhexosaminidase A, Lysosomal
   2 h2o + keratan sulfate i, degradation product 18 → n-acetyl-d-glucosamine + H+ + sulfate + keratan sulfate i, degradation product 20  (lysosome)
   Genes: Hexa or (Hexa and LOC100756663 and LOC100756951 and LOC100766960)

16. beta-galactosidase, lysosomal
   h2o + keratan sulfate i, degradation product 20 → d-galactose + keratan sulfate i, degradation product 21  (lysosome)
   Genes: (Ctsa and Glb1 and Galns and Neu1) or (Ctsa and Glb1)

17. Beta-N-Acetylhexosaminidase A, Lysosomal
   2 h2o + keratan sulfate i, degradation product 21 → n-acetyl-d-glucosamine + H+ + sulfate + keratan sulfate i, degradation product 23  (lysosome)
   Genes: Hexa or (Hexa and LOC100756663 and LOC100756951 and LOC100766960)

18. beta-galactosidase, lysosomal
   h2o + keratan sulfate i, degradation product 23 → d-galactose + keratan sulfate i, degradation product 24  (lysosome)
   Genes: (Ctsa and Glb1 and Galns and Neu1) or (Ctsa and Glb1)

19. Beta-N-Acetylhexosaminidase A, Lysosomal
   2 h2o + keratan sulfate i, degradation product 24 → n-acetyl-d-glucosamine + H+ + sulfate + keratan sulfate i, degradation product 26  (lysosome)
   Genes: Hexa or (Hexa and LOC100756663 and LOC100756951 and LOC100766960)

20. beta-galactosidase, lysosomal
   h2o + keratan sulfate i, degradation product 26 → d-galactose + keratan sulfate i, degradation product 27  (lysosome)
   Genes: (Ctsa and Glb1 and Galns and Neu1) or (Ctsa and Glb1)

21. Beta-N-Acetylhexosaminidase A, Lysosomal
   2 h2o + keratan sulfate i, degradation product 27 → n-acetyl-d-glucosamine + H+ + sulfate + keratan sulfate i, degradation product 29  (lysosome)
   Genes: Hexa or (Hexa and LOC100756663 and LOC100756951 and LOC100766960)

22. beta-galactosidase, lysosomal
   h2o + keratan sulfate i, degradation product 29 → d-galactose + keratan sulfate i, degradation product 30  (lysosome)
   Genes: (Ctsa and Glb1 and Galns and Neu1) or (Ctsa and Glb1)

23. Beta-N-Acetylhexosaminidase A, Lysosomal
   2 h2o + keratan sulfate i, degradation product 30 → n-acetyl-d-glucosamine + H+ + sulfate + keratan sulfate i, degradation product 32  (lysosome)
   Genes: Hexa or (Hexa and LOC100756663 and LOC100756951 and LOC100766960)

24. beta-galactosidase, lysosomal
   h2o + keratan sulfate i, degradation product 32 → d-galactose + keratan sulfate i, degradation product 33  (lysosome)
   Genes: (Ctsa and Glb1 and Galns and Neu1) or (Ctsa and Glb1)

25. Beta-N-Acetylhexosaminidase A, Lysosomal
   2 h2o + keratan sulfate i, degradation product 33 → n-acetyl-d-glucosamine + H+ + sulfate + keratan sulfate i, degradation product 35  (lysosome)
   Genes: Hexa or (Hexa and LOC100756663 and LOC100756951 and LOC100766960)

26. beta-galactosidase, lysosomal
   h2o + keratan sulfate i, degradation product 35 → d-galactose + keratan sulfate i, degradation product 36  (lysosome)
   Genes: (Ctsa and Glb1 and Galns and Neu1) or (Ctsa and Glb1)

27. Beta-N-Acetylhexosaminidase A, Lysosomal
   2 h2o + keratan sulfate i, degradation product 36 → n-acetyl-d-glucosamine + H+ + sulfate + keratan sulfate i, degradation product 38  (lysosome)
   Genes: Hexa or (Hexa and LOC100756663 and LOC100756951 and LOC100766960)

28. beta-galactosidase, lysosomal
   h2o + keratan sulfate i, degradation product 38 → d-galactose + keratan sulfate i, degradation product 39  (lysosome)
   Genes: (Ctsa and Glb1 and Galns and Neu1) or (Ctsa and Glb1)

29. beta-N-acetylhexosaminidase, lysosomal
   h2o + keratan sulfate i, degradation product 39 → n-acetyl-d-glucosamine + keratan sulfate i, degradation product 40  (lysosome)
   Genes: (Hexa and (LOC100756663 or LOC100756951 or LOC100766960)) or Hexa or LOC100756663 or LOC100756951 or LOC100766960

30. beta-galactosidase, lysosomal
   h2o + keratan sulfate i, degradation product 40 → d-galactose + keratan sulfate i, degradation product 41  (lysosome)
   Genes: (Ctsa and Glb1 and Galns and Neu1) or (Ctsa and Glb1)

31. beta-N-acetylhexosaminidase, lysosomal
   h2o + keratan sulfate i, degradation product 41 → n-acetyl-d-glucosamine + (alpha-d-mannosyl)2-beta-d-mannosyl-n-acetylglucosamine  (lysosome)
   Genes: (Hexa and (LOC100756663 or LOC100756951 or LOC100766960)) or Hexa or LOC100756663 or LOC100756951 or LOC100766960

32. galactose-6-sulfate sulfatase, lysosomal
   h2o + keratan sulfate ii (core 2-linked), degradation product 1 ⇌ H+ + sulfate + keratan sulfate ii (core 2-linked), degradation product 2  (lysosome)
   Genes: Ctsa and Glb1 and Galns and Neu1

33. beta-galactosidase, lysosomal
   2 h2o + keratan sulfate ii (core 2-linked), degradation product 2 → 2 d-galactose + keratan sulfate ii (core 2-linked), degradation product 3  (lysosome)
   Genes: (Ctsa and Glb1 and Galns and Neu1) or (Ctsa and Glb1)

34. Beta-N-Acetylhexosaminidase A, Lysosomal
   2 h2o + keratan sulfate ii (core 2-linked), degradation product 3 → n-acetyl-d-glucosamine + H+ + sulfate + keratan sulfate ii (core 2-linked), degradation product 5  (lysosome)
   Genes: Hexa or (Hexa and LOC100756663 and LOC100756951 and LOC100766960)

35. beta-galactosidase, lysosomal
   h2o + keratan sulfate ii (core 2-linked), degradation product 5 → d-galactose + keratan sulfate ii (core 2-linked), degradation product 6  (lysosome)
   Genes: (Ctsa and Glb1 and Galns and Neu1) or (Ctsa and Glb1)

36. Beta-N-Acetylhexosaminidase A, Lysosomal
   2 h2o + keratan sulfate ii (core 2-linked), degradation product 6 → n-acetyl-d-glucosamine + H+ + sulfate + keratan sulfate ii (core 2-linked), degradation product 8  (lysosome)
   Genes: Hexa or (Hexa and LOC100756663 and LOC100756951 and LOC100766960)

37. beta-galactosidase, lysosomal
   h2o + keratan sulfate ii (core 2-linked), degradation product 8 → d-galactose + keratan sulfate ii (core 2-linked), degradation product 9  (lysosome)
   Genes: (Ctsa and Glb1 and Galns and Neu1) or (Ctsa and Glb1)

38. beta-N-acetylhexosaminidase, lysosomal
   h2o + keratan sulfate ii (core 2-linked), degradation product 9 → n-acetyl-d-glucosamine + f1alpha  (lysosome)
   Genes: (Hexa and (LOC100756663 or LOC100756951 or LOC100766960)) or Hexa or LOC100756663 or LOC100756951 or LOC100766960

39. beta-galactosidase, lysosomal
   h2o + f1alpha → d-galactose + core6 g  (lysosome)
   Genes: (Ctsa and Glb1 and Galns and Neu1) or (Ctsa and Glb1)

40. N-acetylglucosaminidase, lysosomal
   h2o + core6 g → n-acetyl-d-glucosamine + tn antigen g  (lysosome)

41. Alpha-N-Acetylgalactosaminidase
   H+ + tn antigen g + udp c9h11n2o12p2 → protein-linked serine residue (glycosaminoglycan attachment site) + udp-n-acetyl-d-galactosamine  (lysosome)
   Genes: Naga

42. N-acetylgalactosaminidase, alpha-
   H+ + tn antigen g + udp c9h11n2o12p2 → udp-n-acetyl-d-galactosamine + protein-linked serine or threonine residue (o-glycosylation site)  (lysosome)
   Genes: Naga

43. N-acetylglucosamine-6-sulfatase, lysosomal
   h2o + keratan sulfate ii (core 2-linked), degradation product 3 ⇌ H+ + sulfate + keratan sulfate ii (core 2-linked), degradation product 4  (lysosome)
   Genes: Gns

44. beta-N-acetylhexosaminidase, lysosomal
   h2o + keratan sulfate ii (core 2-linked), degradation product 4 → n-acetyl-d-glucosamine + keratan sulfate ii (core 2-linked), degradation product 5  (lysosome)
   Genes: (Hexa and (LOC100756663 or LOC100756951 or LOC100766960)) or Hexa or LOC100756663 or LOC100756951 or LOC100766960

45. N-acetylglucosamine-6-sulfatase, lysosomal
   h2o + keratan sulfate ii (core 2-linked), degradation product 6 ⇌ H+ + sulfate + keratan sulfate ii (core 2-linked), degradation product 7  (lysosome)
   Genes: Gns

46. beta-N-acetylhexosaminidase, lysosomal
   h2o + keratan sulfate ii (core 2-linked), degradation product 7 → n-acetyl-d-glucosamine + keratan sulfate ii (core 2-linked), degradation product 8  (lysosome)
   Genes: (Hexa and (LOC100756663 or LOC100756951 or LOC100766960)) or Hexa or LOC100756663 or LOC100756951 or LOC100766960

47. galactose-6-sulfate sulfatase, lysosomal
   h2o + keratan sulfate ii (core 4-linked), degradation product 1 ⇌ H+ + sulfate + keratan sulfate ii (core 4-linked), degradation product 2  (lysosome)
   Genes: Ctsa and Glb1 and Galns and Neu1

48. beta-galactosidase, lysosomal
   2 h2o + keratan sulfate ii (core 4-linked), degradation product 2 → 2 d-galactose + keratan sulfate ii (core 4-linked), degradation product 3  (lysosome)
   Genes: (Ctsa and Glb1 and Galns and Neu1) or (Ctsa and Glb1)

49. Beta-N-Acetylhexosaminidase A, Lysosomal
   3 h2o + keratan sulfate ii (core 4-linked), degradation product 3 → 2 n-acetyl-d-glucosamine + H+ + sulfate + keratan sulfate ii (core 2-linked), degradation product 5  (lysosome)
   Genes: Hexa or (Hexa and LOC100756663 and LOC100756951 and LOC100766960)

50. N-acetylglucosamine-6-sulfatase, lysosomal
   h2o + keratan sulfate ii (core 4-linked), degradation product 3 ⇌ H+ + sulfate + keratan sulfate ii (core 4-linked), degradation product 4  (lysosome)
   Genes: Gns

51. beta-N-acetylhexosaminidase, lysosomal
   2 h2o + keratan sulfate ii (core 4-linked), degradation product 4 → 2 n-acetyl-d-glucosamine + keratan sulfate ii (core 2-linked), degradation product 5  (lysosome)
   Genes: (Hexa and (LOC100756663 or LOC100756951 or LOC100766960)) or Hexa or LOC100756663 or LOC100756951 or LOC100766960

52. N-acetylglucosamine-6-sulfatase, lysosomal
   h2o + keratan sulfate i, degradation product 36 → H+ + sulfate + keratan sulfate i, degradation product 37  (lysosome)
   Genes: Gns

53. beta-N-acetylhexosaminidase, lysosomal
   h2o + keratan sulfate i, degradation product 37 → n-acetyl-d-glucosamine + keratan sulfate i, degradation product 38  (lysosome)
   Genes: (Hexa and (LOC100756663 or LOC100756951 or LOC100766960)) or Hexa or LOC100756663 or LOC100756951 or LOC100766960

54. N-acetylglucosamine-6-sulfatase, lysosomal
   h2o + keratan sulfate i, degradation product 33 → H+ + sulfate + keratan sulfate i, degradation product 34  (lysosome)
   Genes: Gns

55. beta-N-acetylhexosaminidase, lysosomal
   h2o + keratan sulfate i, degradation product 34 → n-acetyl-d-glucosamine + keratan sulfate i, degradation product 35  (lysosome)
   Genes: (Hexa and (LOC100756663 or LOC100756951 or LOC100766960)) or Hexa or LOC100756663 or LOC100756951 or LOC100766960

56. N-acetylglucosamine-6-sulfatase, lysosomal
   h2o + keratan sulfate i, degradation product 30 → H+ + sulfate + keratan sulfate i, degradation product 31  (lysosome)
   Genes: Gns

57. beta-N-acetylhexosaminidase, lysosomal
   h2o + keratan sulfate i, degradation product 31 → n-acetyl-d-glucosamine + keratan sulfate i, degradation product 32  (lysosome)
   Genes: (Hexa and (LOC100756663 or LOC100756951 or LOC100766960)) or Hexa or LOC100756663 or LOC100756951 or LOC100766960

58. N-acetylglucosamine-6-sulfatase, lysosomal
   h2o + keratan sulfate i, degradation product 27 → H+ + sulfate + keratan sulfate i, degradation product 28  (lysosome)
   Genes: Gns

59. beta-N-acetylhexosaminidase, lysosomal
   h2o + keratan sulfate i, degradation product 28 → n-acetyl-d-glucosamine + keratan sulfate i, degradation product 29  (lysosome)
   Genes: (Hexa and (LOC100756663 or LOC100756951 or LOC100766960)) or Hexa or LOC100756663 or LOC100756951 or LOC100766960

60. N-acetylglucosamine-6-sulfatase, lysosomal
   h2o + keratan sulfate i, degradation product 24 → H+ + sulfate + keratan sulfate i, degradation product 25  (lysosome)
   Genes: Gns

61. beta-N-acetylhexosaminidase, lysosomal
   h2o + keratan sulfate i, degradation product 25 → n-acetyl-d-glucosamine + keratan sulfate i, degradation product 26  (lysosome)
   Genes: (Hexa and (LOC100756663 or LOC100756951 or LOC100766960)) or Hexa or LOC100756663 or LOC100756951 or LOC100766960

62. N-acetylglucosamine-6-sulfatase, lysosomal
   h2o + keratan sulfate i, degradation product 21 → H+ + sulfate + keratan sulfate i, degradation product 22  (lysosome)
   Genes: Gns

63. beta-N-acetylhexosaminidase, lysosomal
   h2o + keratan sulfate i, degradation product 22 → n-acetyl-d-glucosamine + keratan sulfate i, degradation product 23  (lysosome)
   Genes: (Hexa and (LOC100756663 or LOC100756951 or LOC100766960)) or Hexa or LOC100756663 or LOC100756951 or LOC100766960

64. N-acetylglucosamine-6-sulfatase, lysosomal
   h2o + keratan sulfate i, degradation product 18 → H+ + sulfate + keratan sulfate i, degradation product 19  (lysosome)
   Genes: Gns

65. beta-N-acetylhexosaminidase, lysosomal
   h2o + keratan sulfate i, degradation product 19 → n-acetyl-d-glucosamine + keratan sulfate i, degradation product 20  (lysosome)
   Genes: (Hexa and (LOC100756663 or LOC100756951 or LOC100766960)) or Hexa or LOC100756663 or LOC100756951 or LOC100766960

66. N-acetylglucosamine-6-sulfatase, lysosomal
   h2o + keratan sulfate i, degradation product 15 → H+ + sulfate + keratan sulfate i, degradation product 16  (lysosome)
   Genes: Gns

67. beta-N-acetylhexosaminidase, lysosomal
   h2o + keratan sulfate i, degradation product 16 → n-acetyl-d-glucosamine + keratan sulfate i, degradation product 17  (lysosome)
   Genes: (Hexa and (LOC100756663 or LOC100756951 or LOC100766960)) or Hexa or LOC100756663 or LOC100756951 or LOC100766960

68. N-acetylglucosamine-6-sulfatase, lysosomal
   h2o + keratan sulfate i, degradation product 12 → H+ + sulfate + keratan sulfate i, degradation product 13  (lysosome)
   Genes: Gns

69. beta-N-acetylhexosaminidase, lysosomal
   h2o + keratan sulfate i, degradation product 13 → n-acetyl-d-glucosamine + keratan sulfate i, degradation product 14  (lysosome)
   Genes: (Hexa and (LOC100756663 or LOC100756951 or LOC100766960)) or Hexa or LOC100756663 or LOC100756951 or LOC100766960

70. N-acetylglucosamine-6-sulfatase, lysosomal
   h2o + keratan sulfate i, degradation product 9 → H+ + sulfate + keratan sulfate i, degradation product 10  (lysosome)
   Genes: Gns

71. beta-N-acetylhexosaminidase, lysosomal
   h2o + keratan sulfate i, degradation product 10 → n-acetyl-d-glucosamine + keratan sulfate i, degradation product 11  (lysosome)
   Genes: (Hexa and (LOC100756663 or LOC100756951 or LOC100766960)) or Hexa or LOC100756663 or LOC100756951 or LOC100766960

72. N-acetylglucosamine-6-sulfatase, lysosomal
   h2o + keratan sulfate i, degradation product 6 → H+ + sulfate + keratan sulfate i, degradation product 7  (lysosome)
   Genes: Gns

73. beta-N-acetylhexosaminidase, lysosomal
   2 h2o + keratan sulfate i, degradation product 7 → 2 n-acetyl-d-glucosamine + keratan sulfate i, degradation product 8  (lysosome)
   Genes: (Hexa and (LOC100756663 or LOC100756951 or LOC100766960)) or Hexa or LOC100756663 or LOC100756951 or LOC100766960

74. sialidase, lysosomal
   h2o + keratan sulfate ii (core 2-linked) → n-acetylneuraminate + keratan sulfate ii (core 2-linked), degradation product 1  (lysosome)
   Genes: Ctsa and Glb1 and Galns and Neu1

75. sialidase, lysosomal
   h2o + keratan sulfate ii (core 4-linked) → n-acetylneuraminate + keratan sulfate ii (core 4-linked), degradation product 1  (lysosome)
   Genes: Ctsa and Glb1 and Galns and Neu1